test (mcpalumbo/fasttarget), a genome-scale metabolic model of an organism or community that the file does not name: subsystems with one or two reactions
The model file names no subsystems; reactions are grouped by the subsystem or pathway that their identifiers have in BiGG, VMH, KEGG or MetaCyc, so a group may be only a fragment of its pathway.

1. ATP:D-galactose 1-phosphotransferase, EC 2.7.1.6
   alpha-D-galactopyranose + ATP => H+ + alpha-D-galactose 1-phosphate + ADP  (CCO-CYTOSOL)
Subsystem: D-galactose detoxification

1. D-Ribose 1,5-phosphomutase, EC 5.4.2.7
   alpha-D-ribose-1-phosphate => D-ribose 5-phosphate  (CCO-CYTOSOL)
Subsystem: purine ribonucleosides degradation

1. D-Fructose 1-phosphate D-glyceraldehyde-3-phosphate-lyase, EC 4.1.2.13
   beta-D-fructofuranose 1-phosphate <=> glycerone phosphate + D-glyceraldehyde  (CCO-CYTOSOL)
   Genes: fba [MPN_RS00140]
Subsystem: sucrose degradation V (sucrose alpha-glucosidase)

1. D-galactose 1-epimerase, EC 5.1.3.3
   beta-D-galactopyranose => alpha-D-galactopyranose  (CCO-CYTOSOL)
2. UDPglucose:alpha-D-galactose-1-phosphate uridylyltransferase, EC 2.7.7.12
   UDP-alpha-D-glucose + alpha-D-galactose 1-phosphate => UDP-alpha-D-galactose + alpha-D-glucopyranose 1-phosphate  (CCO-CYTOSOL)
Subsystem: D-galactose degradation I (Leloir pathway)

1. ribose pyranase
   beta-D-ribofuranose <=> aldehydo-D-ribose  (CCO-CYTOSOL)
Subsystem: ribose phosphorylation

1. 2.4.2.12-RXN
   nicotinamide + 5-phospho-alpha-D-ribose 1-diphosphate + H+ => beta-nicotinamide D-ribonucleotide + diphosphate  (CCO-CYTOSOL)
2. 2.7.7.1-RXN
   H+ + beta-nicotinamide D-ribonucleotide + ATP => NAD+ + diphosphate  (CCO-CYTOSOL)
   Genes: MPN_RS01880
Subsystem: Nicotinate and nicotinamide metabolism

1. 2KETO-3METHYLVALERATE-RXN, EC 1.2.1.25
   (3S)-3-methyl-2-oxopentanoate + NAD+ + CoA <=> (2S)-2-methylbutanoyl-CoA + NADH + CO2  (CCO-CYTOSOL)
   Genes: lpdA [MPN_RS02195]
Subsystem: L-isoleucine degradation I

1. 2-Amino-4-hydroxy-6-hydroxymethyl-7,8-dihydropteridine-, EC 2.5.1.15
   (7,8-dihydropterin-6-yl)methyl diphosphate + 4-aminobenzoate => 7,8-dihydropteroate + diphosphate  (CCO-CYTOSOL)
2. 7,8-dihydropteroate:L-glutamate ligase (ADP-forming), EC 6.3.2.12
   L-glutamate + 7,8-dihydropteroate + ATP => H+ + 7,8-dihydrofolate monoglutamate + phosphate + ADP  (CCO-CYTOSOL)
Subsystem: superpathway of chorismate metabolism

1. ATP:L-threonyl,bicarbonate adenylyltransferase, EC 2.7.7.87
   L-threonine + hydrogencarbonate + ATP => (L-threonylcarbamoyl)adenylate + diphosphate + H2O  (CCO-CYTOSOL)
2. RXN-14570, EC 2.3.1.234
   (L-threonylcarbamoyl)adenylate + an adenine37 in tRNA => an N6-L-threonylcarbamoyladenine37 in tRNA + AMP + H+  (CCO-CYTOSOL)
   Genes: tsaD [MPN_RS00325] or tsaB [MPN_RS01610]
Subsystem: N6-L-threonylcarbamoyladenosine37-modified tRNA biosynthesis

1. ATP:N-ribosylnicotinamide 5'-phosphotransferase, EC 2.7.1.22
   1-(beta-D ribofuranosyl)nicotinamide + ATP => H+ + beta-nicotinamide D-ribonucleotide + ADP  (CCO-CYTOSOL)
2. Nicotinate D-ribonucleotide:pyrophosphate phosphoribosyltransferase, EC 6.3.4.21
   nicotinate + 5-phospho-alpha-D-ribose 1-diphosphate + ATP + H2O => beta-nicotinate D-ribonucleotide + diphosphate + ADP + phosphate  (CCO-CYTOSOL)
   Genes: MPN_RS00245
Subsystem: superpathway of NAD biosynthesis in eukaryotes

1. ascorbate oxidase
   an oxidized electron carrier + 2 L-ascorbate + 2 H+ => a reduced two electron carrier + 2 monodehydroascorbate radical  (CCO-CYTOSOL)
Subsystem: ascorbate recycling (cytosolic)

1. rxn02280
   2 monodehydroascorbate radical => L-ascorbate + dehydroascorbate + 2 H+  (CCO-CYTOSOL)
2. L-ascorbate peroxidase
   2 L-ascorbate + hydrogen peroxide + 2 H+ => 2 monodehydroascorbate radical + 2 H2O  (CCO-CYTOSOL)
Subsystem: ascorbate glutathione cycle

1. 2.7.7.60-RXN
   H+ + 2-C-methyl-D-erythritol 4-phosphate + CTP <=> 4-(cytidine 5'-diphospho)-2-C-methyl-D-erythritol + diphosphate  (CCO-CYTOSOL)
   Genes: MPN_RS01410
Subsystem: Terpenoid backbone biosynthesis

1. 2-deoxy-D-ribose-5-phosphate acetaldehyde-lyase, EC 4.1.2.4
   2-deoxy-D-ribose 5-phosphate <=> D-glyceraldehyde 3-phosphate + acetaldehyde  (CCO-CYTOSOL)
   Genes: deoC [MPN_RS00350]
Subsystem: 2'-deoxy-alpha-D-ribose 1-phosphate degradation

1. 2-Phospho-4-(cytidine 5'-diphospho)-2-C-methyl-D-erythritol, EC 4.6.1.12
   2-phospho-4-(cytidine 5'-diphospho)-2-C-methyl-D-erythritol <=> 2-C-methyl-D-erythritol-2,4-cyclodiphosphate + CMP  (CCO-CYTOSOL)
   Genes: MPN_RS03800
Subsystem: methylerythritol phosphate pathway I

1. rxn03330, EC 1.1.1.27
   3-(imidazol-5-yl)lactate + NAD+ <=> 3-(imidazol-5-yl)pyruvate + NADH + H+  (CCO-CYTOSOL)
   Genes: MPN_RS03805
Subsystem: L-histidine degradation V

1. 1.2.1.25-RXN
   3-methyl-2-oxobutanoate + CoA + NAD+ <=> isobutanoyl-CoA + CO2 + NADH  (CCO-CYTOSOL)
   Genes: lpdA [MPN_RS02195]
Subsystem: L-valine degradation I

1. 2KETO-4METHYL-PENTANOATE-DEHYDROG-RXN, EC 1.2.1.25
   4-methyl-2-oxopentanoate + CoA + NAD+ => 3-methylbutanoyl-CoA + CO2 + NADH  (CCO-CYTOSOL)
   Genes: lpdA [MPN_RS02195]
Subsystem: L-leucine degradation I

1. 4-NITROPHENYLPHOSPHATASE-RXN, EC 3.1.3.41
   4-nitrophenyl phosphate + H2O => 4-nitrophenol + phosphate + H+  (CCO-CYTOSOL)
   Genes: hprK [MPN_RS01250]
Subsystem: Aminobenzoate degradation

1. LacR
   (R)-lactic acid <=> (S)-lactic acid  (CCO-CYTOSOL)
Subsystem: Pyruvate metabolism

1. RXN-14812
   keto-D-fructose 6-phosphate <=> beta-D-fructofuranose 6-phosphate  (CCO-CYTOSOL)
Subsystem: lincomycin A biosynthesis

1. 5-methylthioadenosine deaminase, EC 3.5.4.31
   H+ + S-methyl-5'-thioadenosine + H2O => S-methyl-5'-thioinosine + ammonium  (CCO-CYTOSOL)
2. MTI phosphorylase, EC 2.4.2.44
   S-methyl-5'-thioinosine + phosphate => hypoxanthine + S-methyl-5-thio-alpha-D-ribose 1-phosphate  (CCO-CYTOSOL)
   Genes: deoD [MPN_RS00345]
Subsystem: S-methyl-5'-thioadenosine degradation III

1. RXN-20556, EC 3.1.4.46
   sn-glycero-3-phospho-N-(arachidonoyl)ethanolamine + H2O => anandamide + sn-glycerol 3-phosphate + H+  (CCO-CYTOSOL)
   Genes: glpQ [MPN_RS02385]
Subsystem: anandamide biosynthesis I

1. sn-Glycero-3-phosphoethanolamine glycerophosphohydrolase, EC 3.1.4.46
   sn-glycero-3-phosphoethanolamine + H2O => sn-glycerol 3-phosphate + ethanolamine + H+  (CCO-CYTOSOL)
   Genes: glpQ [MPN_RS02385]
Subsystem: phospholipid remodeling (phosphatidylethanolamine, yeast)

1. RXN0-3201, EC 3.4.21.-
   a lipoprotein signal peptide + H2O => a peptide  (CCO-CYTOSOL)
Subsystem: lipoprotein posttranslational modification

1. 3.4.11.5-RXN
   a peptide with an N-terminal L-proline + H2O => L-proline + a peptide  (CCO-CYTOSOL)
   Genes: pip [MPN_RS00125]
Subsystem: Arginine and proline metabolism

1. RXN-18693, EC 2.8.1.13
   a thiocarboxylated [SAMP] C-terminal glycine + a uridine34 in tRNA + ATP + H2O => a [SAMP] C-terminal glycine + a 2-thiouridine34 in tRNA + AMP + diphosphate + 2 H+  (CCO-CYTOSOL)
   Genes: mnmA [MPN_RS02395]
Subsystem: protein SAMPylation and SAMP-mediated thiolation

1. RXN0-7068
   a uridine34 in tRNA + GTP + a 5,10-methylenetetrahydrofolate + glycine + H2O + an oxidized electron carrier => a 5-carboxymethylaminomethyluridine34 in tRNA + GDP + phosphate + a 7,8-dihydrofolate + 2 H+ + a reduced two electron carrier  (CCO-CYTOSOL)
   Genes: mnmE [MPN_RS00040] or mnmG [MPN_RS03195]
Subsystem: tRNA-uridine 2-thiolation (yeast mitochondria)

1. Acetyl-CoA:orthophosphate acetyltransferase, EC 2.3.1.8
   phosphate + acetyl-CoA => acetyl phosphate + CoA  (CCO-CYTOSOL)
   Genes: pta [MPN_RS02425]
2. ATP:acetate phosphotransferase, EC 2.7.2.15
   ATP + acetate <=> ADP + acetyl phosphate  (CCO-CYTOSOL)
   Genes: MPN_RS03070
Subsystem: superpathway of acetate utilization and formation

1. ATP:adenosine 5'-phosphotransferase, EC 2.7.1.20
   adenosine + ATP => H+ + AMP + ADP  (CCO-CYTOSOL)
Subsystem: adenine and adenosine salvage VI

1. Adenosine aminohydrolase, EC 3.5.4.4
   adenosine + H2O + H+ => inosine + ammonium  (CCO-CYTOSOL)
2. inosine:orthophosphate ribosyltransferase, EC 2.4.2.1
   inosine + phosphate <=> hypoxanthine + alpha-D-ribose-1-phosphate  (CCO-CYTOSOL)
   Genes: deoD [MPN_RS00345]
Subsystem: purine nucleotides degradation II (aerobic)

1. Adenosine:orthophosphate ribosyltransferase, EC 2.4.2.1
   adenosine + phosphate <=> adenine + alpha-D-ribose-1-phosphate  (CCO-CYTOSOL)
   Genes: deoD [MPN_RS00345]
2. AMP:pyrophosphate phosphoribosyltransferase, EC 2.4.2.7
   adenine + 5-phospho-alpha-D-ribose 1-diphosphate => AMP + diphosphate  (CCO-CYTOSOL)
   Genes: apt [MPN_RS02220]
Subsystem: adenine and adenosine salvage I

1. Deamino-NAD+:ammonia ligase (AMP-forming), EC 6.3.1.5
   ammonium + ATP + nicotinate adenine dinucleotide => H+ + AMP + diphosphate + NAD+  (CCO-CYTOSOL)
   Genes: nadE [MPN_RS03225]
Subsystem: aspartate superpathway

1. GLYCPDIESTER-RXN, EC 3.1.4.46
   an sn-glycerol 3-phosphate + H2O => an alcohol + sn-glycerol 3-phosphate + H+  (CCO-CYTOSOL)
   Genes: glpQ [MPN_RS02385]
Subsystem: glycerophosphodiester degradation

1. RXN-17874, EC 3.4.11.18
   an N-terminal-L-methionyl-L-cysteinyl-[protein] + H2O => an N-terminal L-cysteinyl-[protein] + L-methionine  (CCO-CYTOSOL)
   Genes: map [MPN_RS01040]
Subsystem: Arg/N-end rule pathway (eukaryotic)

1. RXN-14382
   an [L-cysteine desulfurase]-S-sulfanyl-L-cysteine + a [ThiI sulfur-carrier protein]-L-cysteine <=> an [L-cysteine desulfurase]-L-cysteine + a [ThiI sulfur-carrier protein]-S-sulfanyl-L-cysteine  (CCO-CYTOSOL)
   Genes: MPN_RS02775
Subsystem: thiazole biosynthesis I (facultative anaerobic bacteria)

1. RXN-22326, EC 7.3.2.1
   arsenate [CCO-OUT] + ATP [CCO-IN] + H2O [CCO-IN] => arsenate [CCO-IN] + ADP [CCO-IN] + phosphate [CCO-IN] + H+ [CCO-IN]
Subsystem: arsenate detoxification I

1. 6PFRUCTPHOS-RXN, EC 2.7.1.11
   ATP + beta-D-fructofuranose 6-phosphate => H+ + ADP + beta-D-fructofuranose 1,6-bisphosphate  (CCO-CYTOSOL)
   Genes: MPN_RS01665
Subsystem: Methane metabolism

1. ATP:lipoate adenylyltransferase
   H+ + (R)-lipoate + ATP => [(R)-lipoyl]adenylate + diphosphate  (CCO-CYTOSOL)
   Genes: MPN_RS02190
Subsystem: lipoate salvage II

1. ATP:CMP phosphotransferase, EC 2.7.4.14, 2.7.4.25
   ATP + CMP <=> ADP + CDP  (CCO-CYTOSOL)
   Genes: cmk [MPN_RS02720]
2. ATP:nucleoside-diphosphate phosphatransferase, EC 2.7.4.6
   ATP + CDP => ADP + CTP  (CCO-CYTOSOL)
Subsystem: superpathway of pyrimidine ribonucleosides salvage

1. ATP:CMP phosphotransferase, EC 2.7.4.25
   ATP + dCMP => ADP + dCDP  (CCO-CYTOSOL)
   Genes: cmk [MPN_RS02720]
Subsystem: pyrimidine deoxyribonucleotide phosphorylation

1. ATP:(d)GMP phosphotransferase, EC 2.7.4.13
   ATP + dGMP <=> ADP + dGDP  (CCO-CYTOSOL)
   Genes: gmk [MPN_RS01365]
Subsystem: purine deoxyribonucleosides salvage

1. RXN-22498, EC 2.7.4.8
   ATP + dZMP => ADP + dZDP  (CCO-CYTOSOL)
   Genes: gmk [MPN_RS01365]
Subsystem: dZTP biosynthesis

1. ATP:FMN adenylyltransferase, EC 2.7.7.2
   FMN + ATP + H+ <=> FAD + diphosphate  (CCO-CYTOSOL)
   Genes: ribF [MPN_RS00900]
Subsystem: flavin biosynthesis II (archaea)

1. ATP synthase (four protons for one ATP), EC 7.1.2.2
   ATP [CCO-IN] + H2O [CCO-IN] + 3 H+ [CCO-IN] <=> ADP [CCO-IN] + phosphate [CCO-IN] + 4 H+ [CCO-OUT]
Subsystem: ATP biosynthesis

1. ATP:L-methione S-adenosyltransferase, EC 2.5.1.6
   ATP + L-methionine + H2O => S-adenosyl-L-methionine + phosphate + diphosphate  (CCO-CYTOSOL)
   Genes: metK [MPN_RS00330]
Subsystem: ethylene biosynthesis I (plants)

1. ATP:NAD+ 2'-phosphotransferase, EC 2.7.1.-
   NAD+ + ATP => H+ + NADP+ + ADP  (CCO-CYTOSOL)
   Genes: MPN_RS01470
Subsystem: NAD phosphorylation and dephosphorylation

1. ATP:riboflavin 5'-phosphotransferase, EC 2.7.1.26
   ATP + riboflavin => FMN + ADP + H+  (CCO-CYTOSOL)
   Genes: ribF [MPN_RS00900]
Subsystem: adenosylcobalamin biosynthesis II (aerobic)

1. ATP:cytidine 5'-phosphotransferase, EC 2.7.1.213, 2.7.1.48
   cytidine + ATP => CMP + ADP + H+  (CCO-CYTOSOL)
   Genes: udk [MPN_RS03220]
2. guanosine:orthophosphate ribosyltransferase, EC 2.4.2.15
   guanosine + phosphate <=> guanine + alpha-D-ribose-1-phosphate  (CCO-CYTOSOL)
   Genes: deoD [MPN_RS00345]
Subsystem: nucleoside and nucleotide degradation (archaea)

1. Cytidine aminohydrolase, EC 3.5.4.5
   H+ + H2O + cytidine => uridine + ammonium  (CCO-CYTOSOL)
   Genes: cdd [MPN_RS00360]
Subsystem: pyrimidine ribonucleosides salvage II

1. 2TRANSKETO-RXN, EC 2.2.1.1
   D-erythrose 4-phosphate + D-xylulose 5-phosphate <=> beta-D-fructofuranose 6-phosphate + D-glyceraldehyde 3-phosphate  (CCO-CYTOSOL)
   Genes: MPN_RS00445
2. 1TRANSKETO-RXN, EC 2.2.1.1
   D-sedoheptulose 7-phosphate + D-glyceraldehyde 3-phosphate <=> D-ribose 5-phosphate + D-xylulose 5-phosphate  (CCO-CYTOSOL)
   Genes: MPN_RS00445
Subsystem: Pentose phosphate pathway

1. D-Mannitol-1-phosphate:NAD+ 5-oxidoreductase, EC 1.1.1.17
   D-mannitol 1-phosphate + NAD+ => H+ + beta-D-fructofuranose 6-phosphate + NADH  (CCO-CYTOSOL)
   Genes: MPN_RS03685
Subsystem: superpathway of hexitol degradation (bacteria)

1. L-Dehydroascorbate lactonohydrolase
   dehydroascorbate + H2O => 2,3-didehydro-L-gulonate  (CCO-CYTOSOL)
Subsystem: Ascorbate and aldarate metabolism

1. Pyrophosphate phosphohydrolase, EC 3.6.1.1
   H2O + diphosphate => H+ + 2 phosphate  (CCO-CYTOSOL)
   Genes: MPN_RS03040
Subsystem: (aminomethyl)phosphonate degradation

1. Acetyl-CoA:formate C-acetyltransferase, EC 2.3.1.54
   pyruvate + CoA => formate + acetyl-CoA  (CCO-CYTOSOL)
Subsystem: mixed acid fermentation

1. GMP:pyrophosphate phosphoribosyltransferase, EC 2.4.2.8
   guanine + 5-phospho-alpha-D-ribose 1-diphosphate => GMP + diphosphate  (CCO-CYTOSOL)
   Genes: hpt [MPN_RS03795]
2. ATP:inosine 5'-phosphotransferase, EC 2.7.1.73
   guanosine + ATP => H+ + GMP + ADP  (CCO-CYTOSOL)
Subsystem: superpathway of guanine and guanosine salvage

1. Guanosine ribohydrolase, EC 3.2.2.1
   guanosine + H2O => D-ribofuranose + guanine  (CCO-CYTOSOL)
Subsystem: superpathway of purines degradation in plants

1. IMP:pyrophosphate phosphoribosyltransferase, EC 2.4.2.8
   hypoxanthine + 5-phospho-alpha-D-ribose 1-diphosphate => IMP + diphosphate  (CCO-CYTOSOL)
   Genes: hpt [MPN_RS03795]
Subsystem: adenine and adenosine salvage III

1. RXN-14385, EC 2.8.1.7
   L-cysteine + a [cysteine desulfurase]-S-sulfanyl-[disordered-form scaffold protein] complex => L-alanine + an S-sulfanyl-[cysteine desulfurase]-S-sulfanyl-[disordered-form scaffold protein] complex  (CCO-CYTOSOL)
   Genes: MPN_RS02775
2. IscS, EC 2.8.1.7
   L-cysteine + an [L-cysteine desulfurase] => L-alanine + an S-sulfanyl-[L-cysteine desulfurase]  (CCO-CYTOSOL)
   Genes: MPN_RS02775
Subsystem: [2Fe-2S] iron-sulfur cluster biosynthesis

1. RXN-21560, EC 2.8.1.7
   L-cysteine + a [cytidylyl molybdenum cofactor chaperone]-cytidylyl molybdenum cofactor + a reduced two electron carrier => L-alanine + a [cytidylyl molybdenum cofactor chaperone]-cytidylyl molybdenum cofactor (sulfo-dioxo) + H2O + an oxidized electron carrier  (CCO-CYTOSOL)
   Genes: MPN_RS02775
Subsystem: cytidylyl molybdenum cofactor sulfurylation

1. IscS, EC 2.8.1.7
   L-cysteine + an unsulfurated => L-alanine + a sulfurated  (CCO-CYTOSOL)
   Genes: MPN_RS02775
Subsystem: L-alanine biosynthesis III

1. L-Glutamine amidohydrolase, EC 3.5.1.38
   L-glutamine + H2O => L-glutamate + ammonia + H+  (CCO-CYTOSOL)
   Genes: gatB [MPN_RS01325] or gatA [MPN_RS01320] or gatC [MPN_RS01315]
Subsystem: L-citrulline biosynthesis

1. L-ribulose-5-phosphate 4-epimerase, EC 5.1.3.4
   L-ribulose 5-phosphate <=> D-xylulose 5-phosphate  (CCO-CYTOSOL)
   Genes: MPN_RS02835
Subsystem: L-arabinose degradation I

1. L-ribulose-5-phosphate 3-epimerase, EC 5.1.3.22
   L-xylulose 5-phosphate => L-ribulose 5-phosphate  (CCO-CYTOSOL)
   Genes: MPN_RS02805
Subsystem: L-lyxose degradation

1. RXN-12754
   NADH + H2O => (R)-NADHX  (CCO-CYTOSOL)
2. RXN-12753
   NADH + H2O => (S)-NADHX  (CCO-CYTOSOL)
Subsystem: NADH repair

1. RXN-20456
   NADPH + H2O => (R)-NADPHX  (CCO-CYTOSOL)
2. RXN-20457
   NADPH + H2O => (S)-NADPHX  (CCO-CYTOSOL)
Subsystem: NADPH repair (prokaryotes)

1. ATP:pyruvate,water phosphotransferase, EC 2.7.9.2
   H2O + pyruvate + ATP <=> 2 H+ + phosphate + phosphoenolpyruvate + AMP  (CCO-CYTOSOL)
Subsystem: gluconeogenesis I

1. pyruvate:NAD+ 2-oxidoreductase (CoA-acetylating), EC 1.2.1.104
   pyruvate + CoA + NAD+ => acetyl-CoA + CO2 + NADH  (CCO-CYTOSOL)
Subsystem: pyruvate fermentation to acetate and lactate I

1. UDP-D-galactopyranose furanomutase, EC 5.4.99.9
   UDP-alpha-D-galactose => UDP-alpha-D-galactofuranose  (CCO-CYTOSOL)
   Genes: glf [MPN_RS01535]
Subsystem: O-antigen building blocks biosynthesis (E. coli)

1. UDP-N-acetyl-D-glucosamine 4-epimerase, EC 5.1.3.7
   UDP-N-acetyl-alpha-D-glucosamine => UDP-N-acetyl-alpha-D-galactosamine  (CCO-CYTOSOL)
   Genes: galE [MPN_RS01420]
Subsystem: UDP-N-acetyl-D-galactosamine biosynthesis I

1. UMP:pyrophosphate phosphoribosyltransferase, EC 2.4.2.9
   5-phospho-alpha-D-ribose 1-diphosphate + uracil => diphosphate + UMP  (CCO-CYTOSOL)
   Genes: upp [MPN_RS00180]
Subsystem: pyrimidine nucleobases salvage I

1. ATP:uridine 5'-phosphotransferase, EC 2.7.1.48
   uridine + ATP => H+ + UMP + ADP  (CCO-CYTOSOL)
   Genes: udk [MPN_RS03220]
Subsystem: pyrimidine ribonucleosides salvage I

1. Xanthosine:orthophosphate ribosyltransferase, EC 2.4.2.1
   xanthosine + phosphate <=> xanthine + alpha-D-ribose-1-phosphate  (CCO-CYTOSOL)
   Genes: deoD [MPN_RS00345]
Subsystem: inosine 5'-phosphate degradation

1. XMP:pyrophosphate phosphoribosyltransferase, EC 2.4.2.22
   xanthine + 5-phospho-alpha-D-ribose 1-diphosphate => XMP + diphosphate  (CCO-CYTOSOL)
Subsystem: xanthine and xanthosine salvage

1. RXN-21550, EC 2.8.1.-
   a [bis(guanylyl molybdopterin) cofactor chaperone]-bis(guanylyl molybdopterin) cofactor + a [bis(guanylyl molybdopterin) cofactor chaperone]-S-sulfanyl-L-cysteine + a reduced two electron carrier => a [bis(guanylyl molybdopterin) cofactor chaperone]-L-cysteine + sulfo-bis(guanylyl molybdopterin) cofactor + H2O + an oxidized electron carrier  (CCO-CYTOSOL)
Subsystem: bis(guanylyl molybdopterin) cofactor sulfurylation